A KEGG organism pathway
Organism: Mycobacterium intracellulare subsp. intracellulare (Prokaryotes > Bacteria > Actinomycetota > Mycobacterium)
The steps and any description are KEGG's general ones. This genome's genes are matched to them by orthology.

Reactions:
- 1D-myo-Inositol 3-phosphate => myo-Inositol. 1D-myo-Inositol 3-phosphate + H2O <=> myo-Inositol + Orthophosphate (R01187, EC 3.1.3.25). Catalysed by myo-inositol-1(or 4)-monophosphatase: MIP_04468, MIP_05155, MIP_06638.
- Inositol 1-phosphate => myo-Inositol. Inositol 1-phosphate + H2O <=> myo-Inositol + Orthophosphate (R01185, EC 3.1.3.25). Catalysed by myo-inositol-1(or 4)-monophosphatase: MIP_04468, MIP_05155, MIP_06638.
- 3-Oxopropanoate => Acetyl-CoA. 3-Oxopropanoate + CoA + NAD+ <=> Acetyl-CoA + CO2 + NADH + H+ (R00705, EC 1.2.1.18, 1.2.1.27). Catalysed by malonate-semialdehyde dehydrogenase (acetylating) / methylmalonate-semialdehyde dehydrogenase: MIP_06468.
- 3-Oxopropanoate => Acetyl-CoA. 3-Oxopropanoate + CoA + NADP+ <=> Acetyl-CoA + CO2 + NADPH + H+ (R00706, EC 1.2.1.18). Catalysed by malonate-semialdehyde dehydrogenase (acetylating) / methylmalonate-semialdehyde dehydrogenase: MIP_06468.
- Glycerone phosphate => D-Glyceraldehyde 3-phosphate. D-Glyceraldehyde 3-phosphate <=> Glycerone phosphate (R01015, EC 5.3.1.1). Catalysed by triosephosphate isomerase (TIM): MIP_04791.
- myo-Inositol 4-phosphate => myo-Inositol. myo-Inositol 4-phosphate + H2O <=> myo-Inositol + Orthophosphate (R01186, EC 3.1.3.25). Catalysed by myo-inositol-1(or 4)-monophosphatase: MIP_04468, MIP_05155, MIP_06638.
- D-Glucose 6-phosphate <=> 1D-myo-Inositol 3-phosphate (R07324, EC 5.5.1.4). Catalysed by myo-inositol-1-phosphate synthase: MIP_00085.

Other genes on the map:
- MIP_06257: Phosphate-repressible acid phosphatase [K21302; EC 3.1.3.64]

The pathway described above: Inositol phosphate metabolism - Mycobacterium intracellulare subsp. intracellulare
KEGG pathway mid00562
Class: Metabolism > Carbohydrate metabolism
